A KEGG organism pathway
Organism: Acinetobacter baumannii BJAB07104 (Prokaryotes > Bacteria > other Gammaproteobacteria > Acinetobacter)
Projected from a reference pathway through KEGG orthologs, so not all of it need apply to this organism.

[Reactions]
2-[(2-Aminoethylcarbamoyl)methyl]-2-hydroxybutanedioate => 2-[(L-Alanin-3-ylcarbamoyl)methyl]-3-(2-aminoethylcarbamoyl)-2-hydroxypropanoate. ATP + 2-[(2-Aminoethylcarbamoyl)methyl]-2-hydroxybutanedioate + L-2,3-Diaminopropanoate <=> AMP + Diphosphate + 2-[(L-Alanin-3-ylcarbamoyl)methyl]-3-(2-aminoethylcarbamoyl)-2-hydroxypropanoate (R12311, EC 6.3.2.55). Catalysed by 2-[(L-alanin-3-ylcarbamoyl)methyl]-3-(2-aminoethylcarbamoyl)-2-hydroxypropanoate/diaminobutyryl-citryl-ethanolamine synthase: BJAB07104_02077.
Links L-Aspartate 4-semialdehyde and L-2,4-Diaminobutanoate. L-Glutamate + L-Aspartate 4-semialdehyde <=> 2-Oxoglutarate + L-2,4-Diaminobutanoate (R06977, EC 2.6.1.76). Catalysed by diaminobutyrate-2-oxoglutarate transaminase: BJAB07104_02818.
Links L-2,4-Diaminobutanoate and 1,3-Diaminopropane. L-2,4-Diaminobutanoate <=> 1,3-Diaminopropane + CO2 (R07650, EC 4.1.1.86). Catalysed by L-2,4-diaminobutyrate decarboxylase: BJAB07104_02817.
Cadaverine + FADH2 + Oxygen <=> N-Hydroxycadaverine + FAD + H2O (R13598, EC 1.14.13.-). Catalysed by putrescine/cadaverine/1,3-diaminopropane N-hydroxylase: BJAB07104_02079, BJAB07104_02738.

[Other genes on the map]
BJAB07104_02076: Siderophore synthetase component [K23375; EC 6.3.2.56, 6.3.2.-]

This pathway is Biosynthesis of various siderophores - Acinetobacter baumannii BJAB07104.
KEGG pathway abj00975
Class: Metabolism > Biosynthesis of other secondary metabolites
